Terpenoid backbone biosynthesis in Saccharomyces cerevisiae S288C
Subsystem of The Consensus Genome-Scale Metabolic Model of Yeast (hongzhonglu/digital_cell_course), a genome-scale metabolic model of Saccharomyces cerevisiae S288C. It holds 9 reactions and 9 genes.

reaction | equation | compartment | EC | gene rule | PMID
r_0558: hydroxymethylglutaryl CoA reductase | 3-hydroxy-3-methylglutaryl-CoA + 2 H+ + 2 NADPH -> (R)-mevalonate + coenzyme A + 2 NADP(+) | cytoplasm | 1.1.1.34 | HMG2 or HMG1 | -
r_0735: mevalonate kinase (atp) | (R)-mevalonate + ATP -> (R)-5-phosphomevalonic acid + ADP + H+ | cytoplasm | 2.7.1.36 | ERG12 | -
r_0904: phosphomevalonate kinase | (R)-5-phosphomevalonic acid + ATP -> (R)-5-diphosphomevalonic acid + ADP | cytoplasm | 2.7.4.2 | ERG8 | -
r_0739: mevalonate pyrophoshate decarboxylase | (R)-5-diphosphomevalonic acid + ATP -> ADP + carbon dioxide + isopentenyl diphosphate + phosphate | cytoplasm | 4.1.1.33 | MVD1 | -
r_0355: dimethylallyltranstransferase | isopentenyl diphosphate + prenyl diphosphate(3-) -> diphosphate + geranyl diphosphate | cytoplasm | 2.5.1.1, 2.5.1.10 | ERG20 | -
r_0462: geranyltranstransferase | geranyl diphosphate + isopentenyl diphosphate -> farnesyl diphosphate + diphosphate | cytoplasm | 2.5.1.1, 2.5.1.10 | ERG20 | -
r_0373: farnesyltranstransferase | farnesyl diphosphate + isopentenyl diphosphate -> geranylgeranyl diphosphate + diphosphate | cytoplasm | 2.5.1.-, 2.5.1.1, 2.5.1.10, 2.5.1.29 | BTS1 | 7665600
r_0667: isopentenyl-diphosphate D-isomerase | isopentenyl diphosphate <-> prenyl diphosphate(3-) | cytoplasm | 5.3.3.2 | IDI1 | -
r_0560: hydroxymethylglutaryl CoA synthase | acetoacetyl-CoA + acetyl-CoA + H2O -> 3-hydroxy-3-methylglutaryl-CoA + coenzyme A + H+ | mitochondrion | 2.3.3.10 | ERG13 | -